One subsystem of NCI_H226 (SysBioChalmers/EnzymeConstrained_humanModels), a genome-scale metabolic model of Homo sapiens: 20 reactions and 19 genes.

reaction | equation | compartment | EC | gene rule | PMID
HMR_0001 | chylomicron → chylomicron remnant + 77243 TAG-chylomicron pool | extracellular | 3.1.1.34, 3.1.1.23 | MGLL or ABHD12 or SDC1 or HSPG2 or ABHD6 | 3942763, 1279089, 5057882, 8728311, 16200213
Triacylglycerol Lipase | 1,2-diacylglycerol-chylomicron pool + H2O → 1-acylglycerol-chylomicron pool + fatty acid-chylomicron pool | extracellular | 3.1.1.3 | PNPLA4 or DAGLA or DAGLB or PNPLA2 | -
HMR_0005 | 1-acylglycerol-chylomicron pool + H2O → glycerol + fatty acid-chylomicron pool | cytosol | 3.1.1.23 | MGLL or ABHD12 or ABHD6 | -
HMR_0449 | FAD + sn-glycerol-3-phosphate → DHAP + FADH2 | mitochondria | 1.1.5.3 | GPD2 | 7821823, 8687421, 8163052
HMR_0668 | 1,2-diacylglycerol-LD-PI pool + H2O → 1-acylglycerol-LD-PI pool + H+ + fatty acid pool | cytosol | 3.1.1.3 | PNPLA4 or DAGLA or DAGLB or PNPLA2 | 11812220, 15224187
HMR_0683 | 1-acylglycerol-LD-PI pool + H2O → glycerol + H+ + fatty acid pool | cytosol | 3.1.1.23 | MGLL or ABHD12 or ABHD6 | 15272052, 8526865, 889853, 9341166
HMR_0669 | 1,2-diacylglycerol-LD-PC pool + H2O → 1-acylglycerol-LD-PC pool + H+ + fatty acid pool | cytosol | 3.1.1.3 | PNPLA4 or DAGLA or DAGLB or PNPLA2 | 11812220, 15224187
HMR_0680 | 1-acylglycerol-LD-PC pool + H2O → glycerol + H+ + fatty acid pool | cytosol | 3.1.1.23 | MGLL or ABHD12 or ABHD6 | 15272052, 8526865, 889853, 9341166
HMR_0670 | 1,2-diacylglycerol-LD-PE pool + H2O → 1-acylglycerol-LD-PE pool + H+ + fatty acid pool | cytosol | 3.1.1.3 | PNPLA4 or DAGLA or DAGLB or PNPLA2 | 11812220, 15224187
HMR_0681 | 1-acylglycerol-LD-PE pool + H2O → glycerol + H+ + fatty acid pool | cytosol | 3.1.1.23 | MGLL or ABHD12 or ABHD6 | 15272052, 8526865, 889853, 9341166
HMR_0671 | 1,2-diacylglycerol-LD-PS pool + H2O → 1-acylglycerol-LD-PS pool + H+ + fatty acid pool | cytosol | 3.1.1.3 | PNPLA4 or DAGLA or DAGLB or PNPLA2 | 11812220, 15224187
HMR_0682 | 1-acylglycerol-LD-PS pool + H2O → glycerol + H+ + fatty acid pool | cytosol | 3.1.1.23 | MGLL or ABHD12 or ABHD6 | 15272052, 8526865, 889853, 9341166
Triacylglycerol Lipase | 1,2-diacylglycerol-LD-SM pool + H2O → 1-acylglycerol-LD-SM pool + H+ + fatty acid pool | cytosol | 3.1.1.3 | PNPLA4 or DAGLA or DAGLB or PNPLA2 | 11812220, 15224187
HMR_0684 | 1-acylglycerol-LD-SM pool + H2O → glycerol + H+ + fatty acid pool | cytosol | 3.1.1.23 | MGLL or ABHD12 or ABHD6 | 15272052, 8526865, 889853, 9341166
HMR_7588 | DHAP + acyl-CoA pool → acylglycerone-phosphate + CoA | cytosol | 2.3.1.42 | GNPAT | -
HMR_0604 | 1,2-diacylglycerol-LD-TAG pool + ATP → ADP + H+ + phosphatidate-LD-TAG pool | cytosol | 2.7.1.107 | DGKG or DGKA or DGKD or DGKH or DGKQ or DGKZ or DGKE | -
HMR_0605 | 1,2-diacylglycerol-LD-TAG pool + acyl-CoA pool → CoA + TAG-LD pool | cytosol | 2.3.1.20, 2.3.1.22 | DGAT1 | 9789033
HMR_0665 | H2O + TAG-LD pool → 1,2-diacylglycerol-LD-TAG pool + H+ + fatty acid pool | cytosol | 3.1.1.3 | PNPLA4 or DAGLA or DAGLB or PNPLA2 | 11812220, 15224187
HMR_0667 | 1,2-diacylglycerol-LD-TAG pool + H2O → 1-acylglycerol-LD-TG1 pool + H+ + fatty acid pool | cytosol | 3.1.1.3 | PNPLA4 or DAGLA or DAGLB or PNPLA2 | 11812220, 15224187
HMR_0679 | 1-acylglycerol-LD-TG1 pool + H2O → glycerol + H+ + fatty acid pool | cytosol | 3.1.1.23 | MGLL or ABHD12 or ABHD6 | 15272052, 8526865, 889853, 9341166

Genes: MGLL, ABHD12, SDC1, HSPG2, ABHD6, PNPLA4, DAGLA, DAGLB, PNPLA2, GPD2, DGKG, DGKA, DGKD, DGKH, DGKQ, DGKZ, DGKE, DGAT1, GNPAT

Subsystem: Acylglycerides metabolism